A KEGG organism pathway
Organism: Corynebacterium ulcerans 131002 (Prokaryotes > Bacteria > Actinomycetota > Corynebacterium)
Projected from a reference pathway through KEGG orthologs, so not all of it need apply to this organism.

## Reaction sequence 1
Step 1: Acetyl-CoA + Oxaloacetate <=> Citrate. Citrate + CoA <=> Acetyl-CoA + H2O + Oxaloacetate (R00351, EC 2.3.3.1). Catalysed by citrate synthase: gltA (CUL131002_0661).
Step 2: Citrate <=> Isocitrate. Citrate <=> cis-Aconitate + H2O (R01325, EC 4.2.1.3). Catalysed by aconitate hydratase: acn (CUL131002_1174). Then: Isocitrate <=> cis-Aconitate + H2O (R01900, EC 4.2.1.3). Catalysed by aconitate hydratase: acn. Alternatively: Citrate <=> Isocitrate (R01324, EC 4.2.1.3). Catalysed by aconitate hydratase: acn.
Step 3: Isocitrate => 2-Oxoglutarate. Isocitrate + NADP+ <=> Oxalosuccinate + NADPH + H+ (R01899, EC 1.1.1.42). Catalysed by isocitrate dehydrogenase: icd (CUL131002_0510c). Then: Oxalosuccinate <=> 2-Oxoglutarate + CO2 (R00268, EC 1.1.1.42). Catalysed by isocitrate dehydrogenase: icd. Alternatively: Isocitrate + NADP+ <=> 2-Oxoglutarate + CO2 + NADPH + H+ (R00267, EC 1.1.1.42). Catalysed by isocitrate dehydrogenase: icd.
Step 4: 2-Oxoglutarate + Enzyme N6-(lipoyl)lysine => [Dihydrolipoyllysine-residue succinyltransferase] S-succinyldihydrolipoyllysine. 2-Oxoglutarate + Thiamin diphosphate <=> 3-Carboxy-1-hydroxypropyl-ThPP + CO2 (R00621, EC 1.2.4.2). Catalysed by multifunctional 2-oxoglutarate metabolism enzyme: odhA (CUL131002_0863c). Then: 3-Carboxy-1-hydroxypropyl-ThPP + Enzyme N6-(lipoyl)lysine <=> [Dihydrolipoyllysine-residue succinyltransferase] S-succinyldihydrolipoyllysine + Thiamin diphosphate (R03316, EC 1.2.4.2). Catalysed by multifunctional 2-oxoglutarate metabolism enzyme: odhA. Alternatively: 2-Oxoglutarate + Enzyme N6-(lipoyl)lysine <=> [Dihydrolipoyllysine-residue succinyltransferase] S-succinyldihydrolipoyllysine + CO2 (R01700, EC 1.2.4.2). Catalysed by multifunctional 2-oxoglutarate metabolism enzyme: odhA.
Step 5: [Dihydrolipoyllysine-residue succinyltransferase] S-succinyldihydrolipoyllysine <=> Succinyl-CoA + Enzyme N6-(dihydrolipoyl)lysine. Succinyl-CoA + Enzyme N6-(dihydrolipoyl)lysine <=> CoA + [Dihydrolipoyllysine-residue succinyltransferase] S-succinyldihydrolipoyllysine (R02570, EC 2.3.1.61). Catalysed by multifunctional 2-oxoglutarate metabolism enzyme: odhA.
Step 6: Enzyme N6-(dihydrolipoyl)lysine <=> Enzyme N6-(lipoyl)lysine. Enzyme N6-(dihydrolipoyl)lysine + NAD+ <=> Enzyme N6-(lipoyl)lysine + NADH + H+ (R07618, EC 1.8.1.4). Catalysed by dihydrolipoyl dehydrogenase: lpd (CUL131002_0283).
Step 7: Succinyl-CoA <=> Succinate. Succinyl-CoA + Acetate <=> Acetyl-CoA + Succinate (R10343, EC 2.8.3.18). Catalysed by succinyl-CoA:acetate CoA-transferase: cat (CUL131002_1815c).
Step 8: Succinate <=> Fumarate. Quinone + Succinate <=> Hydroquinone + Fumarate (R02164, EC 1.3.5.1). Catalysed by succinate dehydrogenase flavoprotein subunit: sdhA (CUL131002_0286); succinate dehydrogenase iron-sulfur subunit: sdhB (CUL131002_0287); succinate dehydrogenase cytochrome b subunit: sdhC (CUL131002_0285).
Step 9: Fumarate <=> (S)-Malate. (S)-Malate <=> Fumarate + H2O (R01082, EC 4.2.1.2). Catalysed by fumarate hydratase, class II: fumC (CUL131002_0799c).
Step 10: (S)-Malate => Oxaloacetate. (S)-Malate + NAD+ <=> Oxaloacetate + NADH + H+ (R00342, EC 1.1.1.37). Catalysed by malate dehydrogenase: mdh (CUL131002_1693c). Alternatively: (S)-Malate + Quinone <=> Oxaloacetate + Hydroquinone (R00361, EC 1.1.5.4). Catalysed by malate dehydrogenase (quinone): mqo (CUL131002_1393c).

## Reaction sequence 2
Step 1: Pyruvate + Thiamin diphosphate => 2-(alpha-Hydroxyethyl)thiamine diphosphate. Pyruvate + Thiamin diphosphate <=> 2-(alpha-Hydroxyethyl)thiamine diphosphate + CO2 (R00014, EC 1.2.4.1). Catalysed by pyruvate dehydrogenase E1 component: aceE (CUL131002_1594).
Step 2: 2-(alpha-Hydroxyethyl)thiamine diphosphate + Enzyme N6-(lipoyl)lysine <=> [Dihydrolipoyllysine-residue acetyltransferase] S-acetyldihydrolipoyllysine + Thiamin diphosphate (R03270, EC 1.2.4.1). Catalysed by pyruvate dehydrogenase E1 component: aceE.
Step 3: [Dihydrolipoyllysine-residue acetyltransferase] S-acetyldihydrolipoyllysine <=> Acetyl-CoA + Enzyme N6-(dihydrolipoyl)lysine. Acetyl-CoA + Enzyme N6-(dihydrolipoyl)lysine <=> CoA + [Dihydrolipoyllysine-residue acetyltransferase] S-acetyldihydrolipoyllysine (R02569, EC 2.3.1.12). Catalysed by pyruvate dehydrogenase E2 component (dihydrolipoyllysine-residue acetyltransferase): aceF (CUL131002_1548).
* Alternative to steps 1-3: Pyruvate => Acetyl-CoA. Pyruvate + CoA + NAD+ <=> Acetyl-CoA + CO2 + NADH + H+ (R00209, EC 1.2.1.104). Catalysed by pyruvate dehydrogenase E1 component: aceE; dihydrolipoyl dehydrogenase: lpd; pyruvate dehydrogenase E2 component (dihydrolipoyllysine-residue acetyltransferase): aceF.
Step 4: Enzyme N6-(dihydrolipoyl)lysine <=> Enzyme N6-(lipoyl)lysine. Reaction R07618 (lpd), as in step 6 of reaction sequence 1.

## Further reactions
* Oxaloacetate => Phosphoenolpyruvate. GTP + Oxaloacetate <=> GDP + Phosphoenolpyruvate + CO2 (R00431, EC 4.1.1.32). Catalysed by phosphoenolpyruvate carboxykinase (GTP): pckG (CUL131002_2064c).
* Oxaloacetate => Phosphoenolpyruvate. ITP + Oxaloacetate <=> IDP + Phosphoenolpyruvate + CO2 (R00726, EC 4.1.1.32). Catalysed by phosphoenolpyruvate carboxykinase (GTP): pckG.
* Pyruvate => Oxaloacetate. ATP + Pyruvate + HCO3- <=> ADP + Orthophosphate + Oxaloacetate (R00344, EC 6.4.1.1). Catalysed by pyruvate carboxylase: pyc (CUL131002_0530).

Name of this pathway: Citrate cycle (TCA cycle) - Corynebacterium ulcerans 131002
KEGG pathway cuj00020
Class: Metabolism > Carbohydrate metabolism

The citrate cycle (TCA cycle, Krebs cycle) is an important aerobic pathway for the final steps of the oxidation of carbohydrates and fatty acids. The cycle starts with acetyl-CoA, the activated form of acetate, derived from glycolysis and pyruvate oxidation for carbohydrates and from beta oxidation of fatty acids. The two-carbon acetyl group in acetyl-CoA is transferred to the four-carbon compound of oxaloacetate to form the six-carbon compound of citrate. In a series of reactions two carbons in citrate are oxidized to CO2 and the reaction pathway supplies NADH for use in the oxidative phosphorylation and other metabolic processes. The pathway also supplies important precursor metabolites including 2-oxoglutarate. At the end of the cycle the remaining four-carbon part is transformed back to oxaloacetate. According to the genome sequence data, many organisms seem to lack genes for the full cycle, but contain genes for specific segments.

## Modules complete in this genome
* Citrate cycle, first carbon oxidation, oxaloacetate => 2-oxoglutarate (M00010)
* Citrate cycle, second carbon oxidation, 2-oxoglutarate => oxaloacetate (M00011)
* Gluconeogenesis, oxaloacetate => fructose-6P (M00003)
* Citrate cycle (TCA cycle, Krebs cycle) (M00009)
* Pyruvate oxidation, pyruvate => acetyl-CoA (M00307)
